# Triacylglycerol Degradation TG(22:0/18:0/20:1(13Z)) (SMP0013928, PW014792)

Organism: Arabidopsis thaliana
Category: Metabolite Pathway / Metabolic

## Description
In higher plants, the primary seed storage reserve is triacylglycerol rather than carbohydrates. Thus, triacylglycerol degradation is an important pathway from which plants obtain energy for growth. First, triacylglycerol lipase, an enzyme localized to the oil body (storage vacuole) membrane, catalyzes the conversion of a triglyceride into a 1,2-diglyceride. Second, the predicted enzyme diglyceride lipase (coloured orange in the image) is theorized to catalyze the conversion of a 1,2-diglyceride iinto a 2-acylglycerol. Third, a 2-acylglycerol is spontaneously converted into a 1-monoglyceride. Fourth, acylhydrolase catalyzes the conversion of a 1-monoglyceride into glycerol. Fifth, glycerol kinase catalyzes the conversion of glycerol into glycerol 3-phosphate. Sixth, glycerol-3-phosphate dehydrogenase (coloured dark green in the image), localized to the mitochondrial inner membrane, catalyzes the conversion of glycerol 3-phosphate into glycerone phosphate.

## Steps
1. Water + TG(22:0/18:0/20:1(13Z)) => Hydrogen Ion + Paullinic acid + DG(22:0/18:0/0:0); catalysed by triacylglycerol lipase (SDP1); EC 3.1.1.3
2. Water + DG(22:0/18:0/0:0) => Hydrogen Ion + MG(0:0/18:0/0:0) + Behenic acid; catalysed by diglyceride lipase (?); EC 3.1.1.34/3.1.1.79
3. MG(0:0/18:0/0:0) => MG(18:0/0:0/0:0); spontaneous
4. Water + MG(18:0/0:0/0:0) => Glycerol + Stearic acid + Hydrogen Ion; catalysed by acylhydrolase (DSEL); EC 3.1.1.23
5. Glycerol + Adenosine triphosphate <=> Adenosine diphosphate + Hydrogen Ion + Glycerol 3-phosphate; catalysed by glycerol kinase (NHO1); EC 2.7.1.30
6. Transport: Glycerol 3-phosphate [Cytosol] => Glycerol 3-phosphate [Mitochondrial Inner Membrane]; transporter: glycerol 3-phosphate transporter (?)
7. Glycerol 3-phosphate + an electron-transfer quinone => Glycerone phosphate + electron-transfer quinol; catalysed by glycerol-3-phosphate dehydrogenase (SDP6); EC 1.1.5.3

## Linked pathways
diacylglycerol and triacylglycerol biosynthesis via TG(22:0/18:0/20:1(13Z))

## Proteins
glycerol kinase (NHO1, Q9M8L4); acylhydrolase (DSEL, O49523); glycerol 3-phosphate transporter (?, Z0Z000); glycerol-3-phosphate dehydrogenase (SDP6, Q9SS48); diglyceride lipase (?, Z0Z000); triacylglycerol lipase (SDP1, Q9LZA6)

## Metabolites
Adenosine diphosphate; Adenosine triphosphate; Behenic acid; DG(22:0/18:0/0:0); Glycerol; Glycerol 3-phosphate; Glycerone phosphate; Hydrogen Ion; MG(0:0/18:0/0:0); MG(18:0/0:0/0:0); Paullinic acid; Stearic acid; TG(22:0/18:0/20:1(13Z)); Water; an electron-transfer quinone; electron-transfer quinol

## References
PMID 22303259, PMID 21477884, PMID 14756771, PMID 12586344, PMID 11130712, PMID 27862469, PMID 11130713